Cell Envelope Biosynthesis in an organism or community that the file does not name
Subsystem of iECDH10B_1368 (pascalaldo/bigg_models_data), a genome-scale metabolic model of an organism or community that the file does not name. It holds 135 reactions and 54 genes.
The model file names no subsystems; reactions are grouped by the subsystem or pathway that their identifiers have in BiGG, VMH, KEGG or MetaCyc, so a group may be only a fragment of its pathway.

1. 3-oxoacyl-[acyl-carrier-protein] reductase (n-C4:0), EC 1.1.1.100
   Acetoacetyl-ACP + H+ + NADPH <-> (3R)-3-Hydroxyacyl-[acyl-carrier protein] + NADP+  (cytosol)
   Genes: ECDH10B_1165

2. 3-hydroxyacyl-[acyl-carrier-protein] dehydratase (n-C4:0), EC 4.2.1.58
   (3R)-3-Hydroxyacyl-[acyl-carrier protein] -> But-2-enoyl-[acyl-carrier protein] + H2O  (cytosol)
   Genes: ECDH10B_1024 or ECDH10B_0160

3. enoyl-[acyl-carrier-protein] reductase (NADH) (n-C4:0), EC 2.3.1.-
   But-2-enoyl-[acyl-carrier protein] + H+ + NADH -> Butyryl-ACP (n-C4:0ACP) + NAD+  (cytosol)
   Genes: ECDH10B_1405

4. 3-oxoacyl-[acyl-carrier-protein] synthase (n-C6:0), EC 2.3.1.86
   Butyryl-ACP (n-C4:0ACP) + H+ + Malonyl-[acyl-carrier protein] -> 3-Oxohexanoyl-[acyl-carrier protein] + acyl carrier protein + CO2  (cytosol)
   Genes: ECDH10B_1167 or ECDH10B_2485

5. 3-oxoacyl-[acyl-carrier-protein] reductase (n-C6:0), EC 1.1.1.100, 2.3.1.-, 2.3.1.85
   3-Oxohexanoyl-[acyl-carrier protein] + H+ + NADPH <-> (R)-3-Hydroxyhexanoyl-[acyl-carrier protein] + NADP+  (cytosol)
   Genes: ECDH10B_1165

6. 3-hydroxyacyl-[acyl-carrier-protein] dehydratase (n-C6:0), EC 2.3.1.-, 2.3.1.85, 2.3.1.86
   (R)-3-Hydroxyhexanoyl-[acyl-carrier protein] -> H2O + trans-Hex-2-enoyl-[acyl-carrier protein]  (cytosol)
   Genes: ECDH10B_1024 or ECDH10B_0160

7. enoyl-[acyl-carrier-protein] reductase (NADH) (n-C6:0), EC 2.3.1.-
   H+ + NADH + trans-Hex-2-enoyl-[acyl-carrier protein] -> Hexanoyl-ACP (n-C6:0ACP) + NAD+  (cytosol)
   Genes: ECDH10B_1405

8. 3-oxoacyl-[acyl-carrier-protein] synthase (n-C8:0), EC 2.3.1.86
   H+ + Hexanoyl-ACP (n-C6:0ACP) + Malonyl-[acyl-carrier protein] -> 3-Oxooctanoyl-[acyl-carrier protein] + acyl carrier protein + CO2  (cytosol)
   Genes: ECDH10B_2485 or ECDH10B_1167

9. 3-oxoacyl-[acyl-carrier-protein] reductase (n-C8:0), EC 1.1.1.100, 2.3.1.-, 2.3.1.85
   3-Oxooctanoyl-[acyl-carrier protein] + H+ + NADPH <-> (R)-3-Hydroxyoctanoyl-[acyl-carrier protein] + NADP+  (cytosol)
   Genes: ECDH10B_1165

10. 3-hydroxyacyl-[acyl-carrier-protein] dehydratase (n-C8:0), EC 2.3.1.-, 2.3.1.85, 2.3.1.86
   (R)-3-Hydroxyoctanoyl-[acyl-carrier protein] -> H2O + trans-Oct-2-enoyl-[acyl-carrier protein]  (cytosol)
   Genes: ECDH10B_1024 or ECDH10B_0160

11. enoyl-[acyl-carrier-protein] reductase (NADH) (n-C8:0), EC 2.3.1.-
   H+ + NADH + trans-Oct-2-enoyl-[acyl-carrier protein] -> NAD+ + Octanoyl-ACP (n-C8:0ACP)  (cytosol)
   Genes: ECDH10B_1405

12. 3-oxoacyl-[acyl-carrier-protein] synthase (n-C10:0), EC 2.3.1.86
   H+ + Malonyl-[acyl-carrier protein] + Octanoyl-ACP (n-C8:0ACP) -> 3-Oxodecanoyl-[acyl-carrier protein] + acyl carrier protein + CO2  (cytosol)
   Genes: ECDH10B_2485 or ECDH10B_1167

13. 3-oxoacyl-[acyl-carrier-protein] reductase (n-C10:0), EC 1.1.1.100, 2.3.1.-, 2.3.1.85
   3-Oxodecanoyl-[acyl-carrier protein] + H+ + NADPH <-> (R)-3-Hydroxydecanoyl-[acyl-carrier protein] + NADP+  (cytosol)
   Genes: ECDH10B_1165

14. 3-hydroxyacyl-[acyl-carrier-protein] dehydratase (n-C10:0), EC 2.3.1.-, 2.3.1.85, 2.3.1.86
   (R)-3-Hydroxydecanoyl-[acyl-carrier protein] -> H2O + trans-Dec-2-enoyl-[acyl-carrier protein]  (cytosol)
   Genes: ECDH10B_1024 or ECDH10B_0160

15. enoyl-[acyl-carrier-protein] reductase (NADH) (n-C10:0), EC 2.3.1.-
   H+ + NADH + trans-Dec-2-enoyl-[acyl-carrier protein] -> Decanoyl-ACP (n-C10:0ACP) + NAD+  (cytosol)
   Genes: ECDH10B_1405

16. 3-oxoacyl-[acyl-carrier-protein] synthase (n-C12:0), EC 2.3.1.86
   Decanoyl-ACP (n-C10:0ACP) + H+ + Malonyl-[acyl-carrier protein] -> 3-Oxododecanoyl-[acyl-carrier protein] + acyl carrier protein + CO2  (cytosol)
   Genes: ECDH10B_1167 or ECDH10B_2485

17. 3-oxoacyl-[acyl-carrier-protein] reductase (n-C12:0), EC 1.1.1.100, 2.3.1.-, 2.3.1.85
   3-Oxododecanoyl-[acyl-carrier protein] + H+ + NADPH <-> (R)-3-Hydroxydodecanoyl-[acyl-carrier protein] + NADP+  (cytosol)
   Genes: ECDH10B_1165

18. 3-hydroxyacyl-[acyl-carrier-protein] dehydratase (n-C12:0), EC 2.3.1.-, 2.3.1.85, 2.3.1.86
   (R)-3-Hydroxydodecanoyl-[acyl-carrier protein] -> H2O + trans-Dodec-2-enoyl-[acyl-carrier protein]  (cytosol)
   Genes: ECDH10B_0160 or ECDH10B_1024

19. enoyl-[acyl-carrier-protein] reductase (NADH) (n-C12:0), EC 2.3.1.-
   H+ + NADH + trans-Dodec-2-enoyl-[acyl-carrier protein] -> Dodecanoyl-ACP (n-C12:0ACP) + NAD+  (cytosol)
   Genes: ECDH10B_1405

20. 3-oxoacyl-[acyl-carrier-protein] synthase (n-C14:0), EC 2.3.1.86
   Dodecanoyl-ACP (n-C12:0ACP) + H+ + Malonyl-[acyl-carrier protein] -> 3-Oxotetradecanoyl-[acyl-carrier protein] + acyl carrier protein + CO2  (cytosol)
   Genes: ECDH10B_2485 or ECDH10B_1167

21. 3-oxoacyl-[acyl-carrier-protein] reductase (n-C14:0), EC 1.1.1.100, 2.3.1.-, 2.3.1.85
   3-Oxotetradecanoyl-[acyl-carrier protein] + H+ + NADPH <-> (R)-3-Hydroxytetradecanoyl-[acyl-carrier protein] + NADP+  (cytosol)
   Genes: ECDH10B_1165

22. 3-hydroxyacyl-[acyl-carrier-protein] dehydratase (n-C14:0), EC 2.3.1.-, 2.3.1.85, 2.3.1.86
   (R)-3-Hydroxytetradecanoyl-[acyl-carrier protein] -> H2O + trans-Tetradec-2-enoyl-[acyl-carrier protein]  (cytosol)
   Genes: ECDH10B_1024 or ECDH10B_0160

23. enoyl-[acyl-carrier-protein] reductase (NADH) (n-C14:0), EC 2.3.1.-
   H+ + NADH + trans-Tetradec-2-enoyl-[acyl-carrier protein] -> Myristoyl-ACP (n-C14:0ACP) + NAD+  (cytosol)
   Genes: ECDH10B_1405

24. 3-oxoacyl-[acyl-carrier-protein] synthase (n-C16:0), EC 2.3.1.86
   H+ + Malonyl-[acyl-carrier protein] + Myristoyl-ACP (n-C14:0ACP) -> 3-Oxohexadecanoyl-[acyl-carrier protein] + acyl carrier protein + CO2  (cytosol)
   Genes: ECDH10B_2485 or ECDH10B_1167

25. 3-oxoacyl-[acyl-carrier-protein] reductase (n-C16:0), EC 1.1.1.100, 2.3.1.-, 2.3.1.85
   3-Oxohexadecanoyl-[acyl-carrier protein] + H+ + NADPH <-> R-3-hydroxypalmitoyl-[acyl-carrier protein] + NADP+  (cytosol)
   Genes: ECDH10B_1165

26. 3-hydroxyacyl-[acyl-carrier-protein] dehydratase (n-C16:0), EC 2.3.1.-, 2.3.1.85, 2.3.1.86
   R-3-hydroxypalmitoyl-[acyl-carrier protein] -> H2O + trans-Hexadec-2-enoyl-[acyl-carrier protein]  (cytosol)
   Genes: ECDH10B_1024 or ECDH10B_0160

27. enoyl-[acyl-carrier-protein] reductase (NADH) (n-C16:0), EC 1.3.1.9
   H+ + NADH + trans-Hexadec-2-enoyl-[acyl-carrier protein] -> NAD+ + Palmitoyl-ACP (n-C16:0ACP)  (cytosol)
   Genes: ECDH10B_1405

28. 3-oxoacyl-[acyl-carrier-protein] synthase (n-C18:0), EC 2.3.1.41
   H+ + Malonyl-[acyl-carrier protein] + Palmitoyl-ACP (n-C16:0ACP) -> 3-Oxooctadecanoyl-[acyl-carrier protein] + acyl carrier protein + CO2  (cytosol)
   Genes: ECDH10B_1167 or ECDH10B_2485

29. 3-oxoacyl-[acyl-carrier-protein] reductase (n-C18:0), EC 1.1.1.100
   3-Oxooctadecanoyl-[acyl-carrier protein] + H+ + NADPH <-> (R)-3-Hydroxyoctadecanoyl-[acyl-carrier protein] + NADP+  (cytosol)
   Genes: ECDH10B_1165

30. 3-hydroxyacyl-[acyl-carrier-protein] dehydratase (n-C18:0), EC 2.3.1.-, 4.2.1.-, 4.2.1.61
   (R)-3-Hydroxyoctadecanoyl-[acyl-carrier protein] -> H2O + trans-octadec-2-enoyl-[acyl-carrier protein]  (cytosol)
   Genes: ECDH10B_1024 or ECDH10B_0160

31. enoyl-[acyl-carrier-protein] reductase (NADH) (n-C18:0), EC 1.3.1.9
   H+ + NADH + trans-octadec-2-enoyl-[acyl-carrier protein] -> NAD+ + Octadecanoyl-ACP (n-C18:0ACP)  (cytosol)
   Genes: ECDH10B_1405

32. enoyl-[acyl-carrier-protein] reductase (NADPH) (n-C18:0), EC 1.3.1.10
   H+ + NADPH + trans-octadec-2-enoyl-[acyl-carrier protein] -> NADP+ + Octadecanoyl-ACP (n-C18:0ACP)  (cytosol)
   Genes: ECDH10B_1405

33. acyl-[acyl-carrier-protein] synthetase (n-C14:0), EC 6.2.1.20
   acyl carrier protein + ATP + tetradecanoate (n-C14:0) -> AMP + Myristoyl-ACP (n-C14:0ACP) + Diphosphate  (cytosol)
   Genes: ECDH10B_3006 and ECDH10B_1166

34. fatty-acyl-ACP hydrolase, EC 3.1.2.14
   H2O + Myristoyl-ACP (n-C14:0ACP) -> acyl carrier protein + H+ + tetradecanoate (n-C14:0)  (cytosol)
   Genes: ECDH10B_0360

35. acyl-[acyl-carrier-protein] synthetase  (n-C14:1), EC 6.2.1.20
   acyl carrier protein + ATP + tetradecenoate (n-C14:1) -> AMP + Diphosphate + cis-tetradec-7-enoyl-[acyl-carrier protein] (n-C14:1)  (cytosol)
   Genes: ECDH10B_3006 and ECDH10B_1166

36. 3-oxoacyl-[acyl-carrier-protein] synthase (n-C16:1), EC 2.3.1.41
   H+ + Malonyl-[acyl-carrier protein] + cis-tetradec-7-enoyl-[acyl-carrier protein] (n-C14:1) -> 3-oxo-cis-palm-9-eoyl-[acyl-carrier protein] + acyl carrier protein + CO2  (cytosol)
   Genes: ECDH10B_2485

37. 3-oxoacyl-[acyl-carrier-protein] reductase (n-C16:1), EC 1.1.1.100
   3-oxo-cis-palm-9-eoyl-[acyl-carrier protein] + H+ + NADPH -> (R)-3-hydroxy-cis-palm-9-eoyl-[acyl-carrier protein] + NADP+  (cytosol)
   Genes: ECDH10B_1165

38. 3-hydroxyacyl-[acyl-carrier-protein] dehydratase (n-C16:1), EC 4.2.1.61
   (R)-3-hydroxy-cis-palm-9-eoyl-[acyl-carrier protein] -> H2O + trans-3-cis-9-palmitoleoyl-[acyl-carrier protein]  (cytosol)
   Genes: ECDH10B_0160 or ECDH10B_1024

39. enoyl-[acyl-carrier-protein] reductase (NADH) (n-C16:1), EC 1.3.1.9
   H+ + NADH + trans-3-cis-9-palmitoleoyl-[acyl-carrier protein] -> cis-hexadec-9-enoyl-[acyl-carrier protein] (n-C16:1) + NAD+  (cytosol)
   Genes: ECDH10B_1405

40. 3-oxoacyl-[acyl-carrier-protein] synthase (n-C18:1), EC 2.3.1.179
   H+ + cis-hexadec-9-enoyl-[acyl-carrier protein] (n-C16:1) + Malonyl-[acyl-carrier protein] -> 3-oxo-cis-vacc-11-enoyl-[acyl-carrier protein] + acyl carrier protein + CO2  (cytosol)
   Genes: ECDH10B_1167

41. 3-oxoacyl-[acyl-carrier-protein] reductase (n-C18:1), EC 1.1.1.100
   3-oxo-cis-vacc-11-enoyl-[acyl-carrier protein] + H+ + NADPH -> (R)-3-hydroxy-cis-vacc-11-enoyl-[acyl-carrier protein] + NADP+  (cytosol)
   Genes: ECDH10B_1165

42. 3-hydroxyacyl-[acyl-carrier-protein] dehydratase (n-C18:1), EC 4.2.1.61
   (R)-3-hydroxy-cis-vacc-11-enoyl-[acyl-carrier protein] -> H2O + trans-3-cis-11-vacceoyl-[acyl-carrier protein]  (cytosol)
   Genes: ECDH10B_1024 or ECDH10B_0160

43. enoyl-[acyl-carrier-protein] reductase (NADH) (n-C18:1), EC 1.3.1.9
   H+ + NADH + trans-3-cis-11-vacceoyl-[acyl-carrier protein] -> NAD+ + cis-octadec-11-enoyl-[acyl-carrier protein] (n-C18:1)  (cytosol)
   Genes: ECDH10B_1405

44. enoyl-[acyl-carrier-protein] reductase (NADPH) (n-C18:1), EC 1.3.1.10
   H+ + NADPH + trans-3-cis-11-vacceoyl-[acyl-carrier protein] -> NADP+ + cis-octadec-11-enoyl-[acyl-carrier protein] (n-C18:1)  (cytosol)
   Genes: ECDH10B_1405

45. acyl-[acyl-carrier-protein] synthetase  (n-C16:0), EC 6.2.1.20
   acyl carrier protein + ATP + Hexadecanoate (n-C16:0) -> AMP + Palmitoyl-ACP (n-C16:0ACP) + Diphosphate  (cytosol)
   Genes: ECDH10B_3006 and ECDH10B_1166

46. fatty-acyl-ACP hydrolase, EC 3.1.2.14
   H2O + Palmitoyl-ACP (n-C16:0ACP) -> acyl carrier protein + H+ + Hexadecanoate (n-C16:0)  (cytosol)
   Genes: ECDH10B_0360

47. acyl-[acyl-carrier-protein] synthetase  (n-C16:1)
   acyl carrier protein + ATP + Hexadecenoate (n-C16:1) -> AMP + cis-hexadec-9-enoyl-[acyl-carrier protein] (n-C16:1) + Diphosphate  (cytosol)
   Genes: ECDH10B_3006 and ECDH10B_1166

48. fatty-acyl-ACP hydrolase, EC 3.1.2.14
   H2O + cis-hexadec-9-enoyl-[acyl-carrier protein] (n-C16:1) -> acyl carrier protein + H+ + Hexadecenoate (n-C16:1)  (cytosol)
   Genes: ECDH10B_0360

49. acyl-[acyl-carrier-protein] synthetase  (n-C18:1)
   acyl carrier protein + ATP + octadecenoate (n-C18:1) -> AMP + cis-octadec-11-enoyl-[acyl-carrier protein] (n-C18:1) + Diphosphate  (cytosol)
   Genes: ECDH10B_3006 and ECDH10B_1166

50. acyl-[acyl-carrier-protein] synthetase  (n-C18:0), EC 6.2.1.20
   acyl carrier protein + ATP + octadecanoate (n-C18:0) -> AMP + Octadecanoyl-ACP (n-C18:0ACP) + Diphosphate  (cytosol)
   Genes: ECDH10B_3006 and ECDH10B_1166

51. acyl-[acyl-carrier-protein] synthetase  (n-C12:0), EC 6.2.1.
   acyl carrier protein + ATP + Dodecanoate (n-C12:0) -> AMP + Dodecanoyl-ACP (n-C12:0ACP) + Diphosphate  (cytosol)
   Genes: ECDH10B_3006 and ECDH10B_1166

52. fatty-acyl-ACP hydrolase, EC 3.1.2.21
   Dodecanoyl-ACP (n-C12:0ACP) + H2O -> acyl carrier protein + Dodecanoate (n-C12:0) + H+  (cytosol)
   Genes: ECDH10B_0360

53. acyl-[acyl-carrier-protein] synthetase  (n-C10:0), EC 6.2.1.20
   acyl carrier protein + ATP + Decanoate (n-C10:0) -> AMP + Decanoyl-ACP (n-C10:0ACP) + Diphosphate  (cytosol)
   Genes: ECDH10B_3006 and ECDH10B_1166

54. fatty-acyl-ACP hydrolase, EC 3.1.2.21
   Decanoyl-ACP (n-C10:0ACP) + H2O -> acyl carrier protein + Decanoate (n-C10:0) + H+  (cytosol)
   Genes: ECDH10B_0360

55. acyl-[acyl-carrier-protein] synthetase  (n-C8:0), EC 6.2.1.
   acyl carrier protein + ATP + octanoate (n-C8:0) -> AMP + Octanoyl-ACP (n-C8:0ACP) + Diphosphate  (cytosol)
   Genes: ECDH10B_3006 and ECDH10B_1166

56. fatty-acyl-ACP hydrolase, EC 3.1.2.21
   H2O + Octanoyl-ACP (n-C8:0ACP) -> acyl carrier protein + H+ + octanoate (n-C8:0)  (cytosol)
   Genes: ECDH10B_0360

57. enoyl-[acyl-carrier-protein] reductase (NADPH) (n-C16:1), EC 1.3.1.10
   H+ + NADPH + trans-3-cis-9-palmitoleoyl-[acyl-carrier protein] -> cis-hexadec-9-enoyl-[acyl-carrier protein] (n-C16:1) + NADP+  (cytosol)
   Genes: ECDH10B_1405

58. fatty-acyl-ACP hydrolase, EC 3.1.2.14
   H2O + cis-tetradec-7-enoyl-[acyl-carrier protein] (n-C14:1) -> acyl carrier protein + H+ + tetradecenoate (n-C14:1)  (cytosol)
   Genes: ECDH10B_0360

59. enoyl-[acyl-carrier-protein] reductase (NADPH) (n-C16:0), EC 1.3.1.10
   H+ + NADPH + trans-Hexadec-2-enoyl-[acyl-carrier protein] -> NADP+ + Palmitoyl-ACP (n-C16:0ACP)  (cytosol)
   Genes: ECDH10B_1405

60. enoyl-[acyl-carrier-protein] reductase (NADPH) (n-C14:0), EC 2.3.1.86
   H+ + NADPH + trans-Tetradec-2-enoyl-[acyl-carrier protein] -> Myristoyl-ACP (n-C14:0ACP) + NADP+  (cytosol)
   Genes: ECDH10B_1405

61. enoyl-[acyl-carrier-protein] reductase (NADPH) (n-C12:0), EC 2.3.1.86
   H+ + NADPH + trans-Dodec-2-enoyl-[acyl-carrier protein] -> Dodecanoyl-ACP (n-C12:0ACP) + NADP+  (cytosol)
   Genes: ECDH10B_1405

62. enoyl-[acyl-carrier-protein] reductase (NADPH) (n-C10:0), EC 2.3.1.86
   H+ + NADPH + trans-Dec-2-enoyl-[acyl-carrier protein] -> Decanoyl-ACP (n-C10:0ACP) + NADP+  (cytosol)
   Genes: ECDH10B_1405

63. trans-2-decenoyl-ACP isomerase
   trans-Dec-2-enoyl-[acyl-carrier protein] <-> cis-dec-3-enoyl-[acyl-carrier protein] (n-C10:1)  (cytosol)
   Genes: ECDH10B_1024

64. 3-oxoacyl-[acyl-carrier-protein] synthase (n-C12:1), EC 2.3.1.41
   cis-dec-3-enoyl-[acyl-carrier protein] (n-C10:1) + H+ + Malonyl-[acyl-carrier protein] -> 3-oxo-cis-dodec-5-enoyl-[acyl-carrier protein] + acyl carrier protein + CO2  (cytosol)
   Genes: ECDH10B_2485

65. 3-oxoacyl-[acyl-carrier-protein] reductase (n-C12:1), EC 1.1.1.100
   3-oxo-cis-dodec-5-enoyl-[acyl-carrier protein] + H+ + NADPH -> (R)-3-hydroxy-cis-dodec-5-enoyl-[acyl-carrier protein] + NADP+  (cytosol)
   Genes: ECDH10B_1165

66. 3-hydroxyacyl-[acyl-carrier-protein] dehydratase (n-C12:1), EC 4.2.1.61
   (R)-3-hydroxy-cis-dodec-5-enoyl-[acyl-carrier protein] -> H2O + trans-3-cis-5-dodecenoyl-[acyl-carrier protein]  (cytosol)
   Genes: ECDH10B_0160 or ECDH10B_1024

67. enoyl-[acyl-carrier-protein] reductase (NADH) (n-C12:1), EC 1.3.1.9
   H+ + NADH + trans-3-cis-5-dodecenoyl-[acyl-carrier protein] -> cis-dodec-5-enoyl-[acyl-carrier protein] (n-C12:1) + NAD+  (cytosol)
   Genes: ECDH10B_1405

68. 3-oxoacyl-[acyl-carrier-protein] synthase (n-C14:1), EC 2.3.1.41
   cis-dodec-5-enoyl-[acyl-carrier protein] (n-C12:1) + H+ + Malonyl-[acyl-carrier protein] -> 3-oxo-cis-myristol-7-eoyl-[acyl-carrier protein] + acyl carrier protein + CO2  (cytosol)
   Genes: ECDH10B_2485

69. 3-oxoacyl-[acyl-carrier-protein] reductase (n-C14:1), EC 1.1.1.100
   3-oxo-cis-myristol-7-eoyl-[acyl-carrier protein] + H+ + NADPH -> (R)-3-hydroxy-cis-myristol-7-eoyl-[acyl-carrier protein] + NADP+  (cytosol)
   Genes: ECDH10B_1165

70. 3-hydroxyacyl-[acyl-carrier-protein] dehydratase (n-C14:1), EC 4.2.1.61
   (R)-3-hydroxy-cis-myristol-7-eoyl-[acyl-carrier protein] -> H2O + trans-3-cis-7-myristoleoyl-[acyl-carrier protein]  (cytosol)
   Genes: ECDH10B_1024 or ECDH10B_0160

71. enoyl-[acyl-carrier-protein] reductase (NADH) (n-C14:1), EC 1.3.1.9
   H+ + NADH + trans-3-cis-7-myristoleoyl-[acyl-carrier protein] -> NAD+ + cis-tetradec-7-enoyl-[acyl-carrier protein] (n-C14:1)  (cytosol)
   Genes: ECDH10B_1405

72. enoyl-[acyl-carrier-protein] reductase (NADPH) (n-C14:1), EC 1.3.1.10
   H+ + NADPH + trans-3-cis-7-myristoleoyl-[acyl-carrier protein] -> NADP+ + cis-tetradec-7-enoyl-[acyl-carrier protein] (n-C14:1)  (cytosol)
   Genes: ECDH10B_1405

73. enoyl-[acyl-carrier-protein] reductase (NADPH) (n-C12:1), EC 1.3.1.10
   H+ + NADPH + trans-3-cis-5-dodecenoyl-[acyl-carrier protein] -> cis-dodec-5-enoyl-[acyl-carrier protein] (n-C12:1) + NADP+  (cytosol)
   Genes: ECDH10B_1405

74. enoyl-[acyl-carrier-protein] reductase (NADPH) (n-C8:0), EC 2.3.1.86
   H+ + NADPH + trans-Oct-2-enoyl-[acyl-carrier protein] -> NADP+ + Octanoyl-ACP (n-C8:0ACP)  (cytosol)
   Genes: ECDH10B_1405

75. enoyl-[acyl-carrier-protein] reductase (NADPH) (n-C6:0), EC 2.3.1.86
   H+ + NADPH + trans-Hex-2-enoyl-[acyl-carrier protein] -> Hexanoyl-ACP (n-C6:0ACP) + NADP+  (cytosol)
   Genes: ECDH10B_1405

76. enoyl-[acyl-carrier-protein] reductase (NADPH) (n-C4:0), EC 2.3.1.86
   But-2-enoyl-[acyl-carrier protein] + H+ + NADPH -> Butyryl-ACP (n-C4:0ACP) + NADP+  (cytosol)
   Genes: ECDH10B_1405

77. D-alanine-D-alanine ligase (reversible), EC 6.3.2.4
   2 D-Alanine + ATP <-> ADP + D-Alanyl-D-alanine + H+ + Phosphate  (cytosol)
   Genes: ECDH10B_0338 or ECDH10B_0074

78. UDP-N-acetylmuramoyl-L-alanyl-D-glutamyl-meso-2,6-diaminopimeloyl-D-alanyl-D-alanine synthetase, EC 6.3.2.10
   D-Alanyl-D-alanine + ATP + UDP-N-acetylmuramoyl-L-alanyl-D-gamma-glutamyl-meso-2,6-diaminopimelate -> ADP + H+ + Phosphate + UDP-N-acetylmuramoyl-L-alanyl-D-glutamyl-meso-2,6-diaminopimeloyl-D-alanyl-D-alanine  (cytosol)
   Genes: ECDH10B_0068

79. phospho-N-acetylmuramoyl-pentapeptide-transferase (meso-2,6-diaminopimelate), EC 2.7.8.13
   Undecaprenyl phosphate + UDP-N-acetylmuramoyl-L-alanyl-D-glutamyl-meso-2,6-diaminopimeloyl-D-alanyl-D-alanine -> Undecaprenyl-diphospho-N-acetylmuramoyl-L-alanyl-D-glutamyl-meso-2,6-diaminopimeloyl-D-alanyl-D-alanine + UMP  (cytosol)
   Genes: ECDH10B_0069

80. UDP-N-acetylglucosamine-N-acetylmuramyl-(pentapeptide)pyrophosphoryl-undecaprenol N-acetylglucosamine transferase, EC 2.4.1.227
   UDP-N-acetyl-D-glucosamine + Undecaprenyl-diphospho-N-acetylmuramoyl-L-alanyl-D-glutamyl-meso-2,6-diaminopimeloyl-D-alanyl-D-alanine -> H+ + Undecaprenyl-diphospho-N-acetylmuramoyl-(N-acetylglucosamine)-L-ala-D-glu-meso-2,6-diaminopimeloyl-D-ala-D-ala + UDP  (cytosol)
   Genes: ECDH10B_0072

81. Ethanolamine ammonia-lyase, EC 4.3.1.7
   Ethanolamine -> Acetaldehyde + Ammonium  (cytosol)
   Genes: ECDH10B_2605 and ECDH10B_2606

82. fatty-acid-CoA ligase (decanoate transport via vectoral Co-A coupling)
   ATP [cytosol] + CoA [cytosol] + Decanoate (n-C10:0) [periplasm] + H+ [periplasm] -> AMP [cytosol] + Decanoyl-CoA (n-C10:0CoA) [cytosol] + H+ [cytosol] + Diphosphate [cytosol]
   Genes: ECDH10B_1943 or ECDH10B_1837

83. fatty-acid-CoA thioesterase (decanoate), EC 3.1.2.2
   Decanoyl-CoA (n-C10:0CoA) + H2O -> CoA + Decanoate (n-C10:0) + H+  (cytosol)
   Genes: ECDH10B_0408

84. fatty-acid-CoA ligase (dodecanoate transport via vectoral Co-A coupling)
   ATP [cytosol] + CoA [cytosol] + Dodecanoate (n-C12:0) [periplasm] + H+ [periplasm] -> AMP [cytosol] + Dodecanoyl-CoA (n-C12:0CoA) [cytosol] + H+ [cytosol] + Diphosphate [cytosol]
   Genes: ECDH10B_1837 or ECDH10B_1943

85. fatty-acid-CoA thioesterase (dodecanoate), EC 3.1.2.2
   Dodecanoyl-CoA (n-C12:0CoA) + H2O -> CoA + Dodecanoate (n-C12:0) + H+  (cytosol)
   Genes: ECDH10B_0408

86. fatty-acid-CoA ligase (tetradecanoate transport via vectoral Co-A coupling)
   ATP [cytosol] + CoA [cytosol] + H+ [periplasm] + tetradecanoate (n-C14:0) [periplasm] -> AMP [cytosol] + H+ [cytosol] + Diphosphate [cytosol] + Tetradecanoyl-CoA (n-C14:0CoA) [cytosol]
   Genes: ECDH10B_1837 or ECDH10B_1943

87. fatty-acid-CoA thioesterase (tetradecanoate), EC 3.1.2.2
   H2O + Tetradecanoyl-CoA (n-C14:0CoA) -> CoA + H+ + tetradecanoate (n-C14:0)  (cytosol)
   Genes: ECDH10B_0408

88. fatty-acid-CoA ligase (tetradecenoate transport via vectoral Co-A coupling)
   ATP [cytosol] + CoA [cytosol] + H+ [periplasm] + tetradecenoate (n-C14:1) [periplasm] -> AMP [cytosol] + H+ [cytosol] + Diphosphate [cytosol] + Tetradecenoyl-CoA (n-C14:1CoA) [cytosol]
   Genes: ECDH10B_1837 or ECDH10B_1943

89. fatty-acid-CoA thioesterase (tetradecenoate)
   H2O + Tetradecenoyl-CoA (n-C14:1CoA) -> CoA + H+ + tetradecenoate (n-C14:1)  (cytosol)
   Genes: ECDH10B_0408

90. fatty-acid-CoA ligase (hexadecanoate transport via vectoral Co-A coupling)
   ATP [cytosol] + CoA [cytosol] + H+ [periplasm] + Hexadecanoate (n-C16:0) [periplasm] -> AMP [cytosol] + H+ [cytosol] + Palmitoyl-CoA (n-C16:0CoA) [cytosol] + Diphosphate [cytosol]
   Genes: ECDH10B_1837 or ECDH10B_1943

91. fatty-acid-CoA thioesterase (hexadecanoate), EC 3.1.2.2, 3.1.2.22
   H2O + Palmitoyl-CoA (n-C16:0CoA) -> CoA + H+ + Hexadecanoate (n-C16:0)  (cytosol)
   Genes: ECDH10B_0408

92. fatty-acid-CoA ligase (hexadecenoate transport via vectoral Co-A coupling)
   ATP [cytosol] + CoA [cytosol] + H+ [periplasm] + Hexadecenoate (n-C16:1) [periplasm] -> AMP [cytosol] + H+ [cytosol] + Hexadecenoyl-CoA (n-C16:1CoA) [cytosol] + Diphosphate [cytosol]
   Genes: ECDH10B_1943 or ECDH10B_1837

93. fatty-acid-CoA thioesterase (hexadecenoate)
   H2O + Hexadecenoyl-CoA (n-C16:1CoA) -> CoA + H+ + Hexadecenoate (n-C16:1)  (cytosol)
   Genes: ECDH10B_0408

94. fatty-acid-CoA ligase (octadecanoate transport via vectoral Co-A coupling)
   ATP [cytosol] + CoA [cytosol] + H+ [periplasm] + octadecanoate (n-C18:0) [periplasm] -> AMP [cytosol] + H+ [cytosol] + Diphosphate [cytosol] + Stearoyl-CoA (n-C18:0CoA) [cytosol]
   Genes: ECDH10B_1837 or ECDH10B_1943

95. fatty-acid-CoA thioesterase (octadecanoate), EC 3.1.2.2
   H2O + Stearoyl-CoA (n-C18:0CoA) -> CoA + H+ + octadecanoate (n-C18:0)  (cytosol)
   Genes: ECDH10B_0408

96. fatty-acid-CoA ligase (octadecenoate transport via vectoral Co-A coupling)
   ATP [cytosol] + CoA [cytosol] + H+ [periplasm] + octadecenoate (n-C18:1) [periplasm] -> AMP [cytosol] + H+ [cytosol] + Octadecenoyl-CoA (n-C18:1CoA) [cytosol] + Diphosphate [cytosol]
   Genes: ECDH10B_1943 or ECDH10B_1837

97. fatty-acid-CoA thioesterase (octadecenoate)
   H2O + Octadecenoyl-CoA (n-C18:1CoA) -> CoA + H+ + octadecenoate (n-C18:1)  (cytosol)
   Genes: ECDH10B_0408

98. fatty-acid-CoA ligase (hexanoate transport via vectoral Co-A coupling)
   ATP [cytosol] + CoA [cytosol] + H+ [periplasm] + Hexanoate (n-C6:0) [periplasm] -> AMP [cytosol] + H+ [cytosol] + Hexanoyl-CoA (n-C6:0CoA) [cytosol] + Diphosphate [cytosol]
   Genes: ECDH10B_1943 or ECDH10B_1837

99. fatty-acid-CoA thioesterase (hexanoate)
   H2O + Hexanoyl-CoA (n-C6:0CoA) -> CoA + H+ + Hexanoate (n-C6:0)  (cytosol)
   Genes: ECDH10B_0408

100. fatty-acid-CoA ligase (octanoate transport via vectoral Co-A coupling)
   ATP [cytosol] + CoA [cytosol] + H+ [periplasm] + octanoate (n-C8:0) [periplasm] -> AMP [cytosol] + H+ [cytosol] + Octanoyl-CoA (n-C8:0CoA) [cytosol] + Diphosphate [cytosol]
   Genes: ECDH10B_1943 or ECDH10B_1837

101. fatty-acid-CoA thioesterase (octanoate)
   H2O + Octanoyl-CoA (n-C8:0CoA) -> CoA + H+ + octanoate (n-C8:0)  (cytosol)
   Genes: ECDH10B_0408

102. glucosamine-1-phosphate N-acetyltransferase, EC 2.3.1.157, 2.3.1.4
   Acetyl-CoA + D-Glucosamine 1-phosphate -> N-Acetyl-D-glucosamine 1-phosphate + CoA + H+  (cytosol)
   Genes: ECDH10B_3917

103. UDP-N-acetylglucosamine diphosphorylase, EC 2.7.7.23
   N-Acetyl-D-glucosamine 1-phosphate + H+ + UTP -> Diphosphate + UDP-N-acetyl-D-glucosamine  (cytosol)
   Genes: ECDH10B_3917

104. UDP-N-acetylglucosamine:undecaprenylphosphate N-acetylglucosamine -1-phosphate transferase
   UDP-N-acetyl-D-glucosamine + Undecaprenyl phosphate -> UMP + Undecaprenyl diphospho N-acetyl-glucosamine  (cytosol)
   Genes: ECDH10B_3973

105. UDP-N-acetyl-D-mannosaminuronic acid transferase, EC 2.4.1.180
   UDP-N-acetyl-D-mannosaminouronate + Undecaprenyl diphospho N-acetyl-glucosamine -> H+ + UDP + Undecaprenyl-diphospho-N-acetylglucosamine-N-acetylmannosaminuronate  (cytosol)
   Genes: ECDH10B_3984

106. dTDP-N-4-acetamido-4,6-dideoxy-D-galactose transferase, EC 2.4.1.325
   dTDP-4-acetamido-4,6-dideoxy-D-galactose + Undecaprenyl-diphospho-N-acetylglucosamine-N-acetylmannosaminuronate -> dTDP + H+ + Undecaprenyl-diphospho N-acetylglucosamine-N-acetylmannosaminuronate-N-acetamido-4,6-dideoxy-D-galactose  (cytosol)
   Genes: ECDH10B_3982

107. UDP-N-acetylglucosamine 2-epimerase, EC 5.1.3.14
   UDP-N-acetyl-D-glucosamine <-> UDP-N-acetyl-D-mannosamine  (cytosol)
   Genes: ECDH10B_3975

108. UDP-N-acetyl-D-mannosamine oxidoreductase, EC 1.1.1.336
   H2O + 2 NAD+ + UDP-N-acetyl-D-mannosamine -> 3 H+ + 2 NADH + UDP-N-acetyl-D-mannosaminouronate  (cytosol)
   Genes: ECDH10B_3976

109. UDP-N-acetylglucosamine 1-carboxyvinyltransferase, EC 2.5.1.7
   Phosphoenolpyruvate + UDP-N-acetyl-D-glucosamine -> Phosphate + UDP-N-acetyl-3-O-(1-carboxyvinyl)-D-glucosamine  (cytosol)
   Genes: murA

110. UDP-N-acetylenolpyruvoylglucosamine reductase, EC 1.3.1.98
   H+ + NADPH + UDP-N-acetyl-3-O-(1-carboxyvinyl)-D-glucosamine -> NADP+ + UDP-N-acetylmuramate  (cytosol)
   Genes: ECDH10B_4161

111. UDP-N-acetylmuramoyl-L-alanine synthetase, EC 6.3.2.8
   L-Alanine + ATP + UDP-N-acetylmuramate -> ADP + H+ + Phosphate + UDP-N-acetylmuramoyl-L-alanine  (cytosol)
   Genes: ECDH10B_0073

112. UDP-N-acetylmuramoyl-L-alanyl-D-glutamate synthetase, EC 6.3.2.9
   ATP + D-Glutamate + UDP-N-acetylmuramoyl-L-alanine -> ADP + H+ + Phosphate + UDP-N-acetylmuramoyl-L-alanyl-D-glutamate  (cytosol)
   Genes: ECDH10B_0070

113. UDP-N-acetylmuramoyl-L-alanyl-D-glutamyl-meso-2,6-diaminopimelate synthetase, EC 6.3.2.13
   meso-2,6-Diaminoheptanedioate + ATP + UDP-N-acetylmuramoyl-L-alanyl-D-glutamate -> ADP + H+ + Phosphate + UDP-N-acetylmuramoyl-L-alanyl-D-gamma-glutamyl-meso-2,6-diaminopimelate  (cytosol)
   Genes: ECDH10B_0067

114. glucose-1-phosphate thymidylyltransferase, EC 2.7.7.24
   dTTP + D-Glucose 1-phosphate + H+ -> dTDPglucose + Diphosphate  (cytosol)
   Genes: ECDH10B_2189 or ECDH10B_3978

115. dTDPglucose 4,6-dehydratase, EC 4.2.1.46
   dTDPglucose -> dTDP-4-dehydro-6-deoxy-D-glucose + H2O  (cytosol)
   Genes: ECDH10B_3977 or ECDH10B_2191

116. dTDP-4-amino-4,6-dideoxy-D-glucose transaminase, EC 2.6.1.59
   dTDP-4-dehydro-6-deoxy-D-glucose + L-Glutamate -> 2-Oxoglutarate + dTDP-4-amino-4,6-dideoxy-D-galactose  (cytosol)
   Genes: ECDH10B_3980

117. dTDP-4-amino-4,6-dideoxy-D-glucose acetyltransferase, EC 2.3.1.210
   Acetyl-CoA + dTDP-4-amino-4,6-dideoxy-D-galactose -> CoA + dTDP-4-acetamido-4,6-dideoxy-D-galactose + H+  (cytosol)
   Genes: ECDH10B_3979

118. dTDP-4-dehydrorhamnose 3,5-epimerase, EC 5.1.3.13
   dTDP-4-dehydro-6-deoxy-D-glucose -> dTDP-4-dehydro-6-deoxy-L-mannose  (cytosol)
   Genes: ECDH10B_2188

119. dTDP-4-dehydrorhamnose reductase, EC 1.1.1.133
   dTDP-4-dehydro-6-deoxy-L-mannose + H+ + NADPH -> dTDP-L-rhamnose + NADP+  (cytosol)
   Genes: ECDH10B_2190

120. UTP-glucose-1-phosphate uridylyltransferase (irreversible), EC 2.7.7.64, 2.7.7.9
   D-Glucose 1-phosphate + H+ + UTP -> Diphosphate + UDPglucose  (cytosol)
   Genes: ECDH10B_1296

121. UDPglucose 6-dehydrogenase, EC 1.1.1.22
   H2O + 2 NAD+ + UDPglucose -> 3 H+ + 2 NADH + UDP-D-glucuronate  (cytosol)
   Genes: ECDH10B_2176

122. glutamine-fructose-6-phosphate transaminase, EC 2.6.1.16
   D-Fructose 6-phosphate + L-Glutamine -> D-Glucosamine 6-phosphate + L-Glutamate  (cytosol)
   Genes: glmS

123. phosphoglucosamine mutase, EC 5.4.2.10
   D-Glucosamine 1-phosphate <-> D-Glucosamine 6-phosphate  (cytosol)
   Genes: ECDH10B_3350

124. glutamate racemase, EC 5.1.1.3
   D-Glutamate <-> L-Glutamate  (cytosol)
   Genes: ECDH10B_4156

125. myo-inositol 1-phosphatase, EC 3.1.3.25
   H2O + 1D-myo-Inositol 1-phosphate -> myo-Inositol + Phosphate  (cytosol)
   Genes: ECDH10B_2700

126. undecaprenyl-diphosphatase
   H2O + Undecaprenyl diphosphate -> H+ + Phosphate + Undecaprenyl phosphate  (cytosol)
   Genes: ECDH10B_0910 or ECDH10B_1395 or ECDH10B_3232

127. Undecaprenyl phosphate 4-amino-4-deoxy L-arabinose synthase
   Undecaprenyl phosphate + uridine 5''-diphospho-{beta}-4-deoxy-4-amino-L-arabinose -> undecaprenyl phosphate-4-amino-4-deoxy-L-arabinose + UDP  (cytosol)
   Genes: ECDH10B_2414

128. undecaprenyl-diphosphatase (periplasm)
   H2O + Undecaprenyl diphosphate -> H+ + Phosphate + Undecaprenyl phosphate  (periplasm)
   Genes: ECDH10B_1395 or ECDH10B_3232 or ECDH10B_0910

129. UDPgalactopyranose mutase, EC 5.4.99.9
   UDPgalactose -> UDP-D-galacto-1,4-furanose  (cytosol)
   Genes: ECDH10B_2186

130. GDP-4-dehydro-6-deoxy-D-mannose epimerase, EC 5
   GDP-4-dehydro-6-deoxy-D-mannose -> GDP-4-oxo-L-fucose  (cytosol)
   Genes: ECDH10B_2202

131. GDP-4-oxo-L-fucose reductase, EC 1.1.1.271
   GDP-4-oxo-L-fucose + H+ + NADPH -> GDP-L-fucose + NADP+  (cytosol)
   Genes: ECDH10B_2202

132. GDP-mannose mannosyl hydrolase
   GDP-D-mannose + H2O -> GDP + H+ + D-Mannose  (cytosol)
   Genes: ECDH10B_2201

133. GDP-mannose phyrophosphatase, EC 3.6.1.-, 3.6.1.21
   GDP-D-mannose + H2O -> GMP + 2 H+ + D-Mannose 1-phosphate  (cytosol)
   Genes: ECDH10B_2632

134. mannose-1-phosphate guanylyltransferase (GDP), EC 2.7.7.22
   GDP + H+ + D-Mannose 1-phosphate -> GDP-D-mannose + Phosphate  (cytosol)
   Genes: ECDH10B_2199

135. GDP-D-mannose dehydratase, EC 4.2.1.47
   GDP-D-mannose -> GDP-4-dehydro-6-deoxy-D-mannose + H2O  (cytosol)
   Genes: ECDH10B_2203

Genes: ECDH10B_1024, ECDH10B_0160, ECDH10B_1165, ECDH10B_2485, ECDH10B_1167, ECDH10B_3006, ECDH10B_1166, ECDH10B_3982, ECDH10B_3973, ECDH10B_3984, ECDH10B_0338, ECDH10B_0074, ECDH10B_1405, ECDH10B_2605, ECDH10B_2606, ECDH10B_0360, ECDH10B_0408, ECDH10B_1943, ECDH10B_1837, ECDH10B_3917, ECDH10B_2189, ECDH10B_3978, ECDH10B_1296, ECDH10B_2202, ECDH10B_2201, ECDH10B_2632, glmS, ECDH10B_4156, ECDH10B_2203, ECDH10B_2199, ECDH10B_2700, ECDH10B_0069, ECDH10B_3350, ECDH10B_3979, ECDH10B_3980, ECDH10B_2188, ECDH10B_2190, ECDH10B_3977, ECDH10B_2191, ECDH10B_0067, ECDH10B_3976, ECDH10B_3975, murA, ECDH10B_0072, ECDH10B_0070, ECDH10B_0073, ECDH10B_4161, ECDH10B_0910, ECDH10B_1395, ECDH10B_3232, ECDH10B_2186, ECDH10B_2176, ECDH10B_0068, ECDH10B_2414